Nucleotide excision repair - Yersinia enterocolitica subsp. palearctica 105.5R(r) (serotype:O:9)
KEGG pathway yep03420
Organism: Yersinia enterocolitica subsp. palearctica 105.5R(r) (serotype:O:9) (Prokaryotes > Bacteria > Enterobacteria > Yersinia)
Derived from the reference map by orthology, which does not show that the pathway is active here.
Class: Genetic Information Processing > Replication and repair

## Genes
* YE105_C2461: transcription-repair coupling factor [K03723; EC 5.6.2.4]
* YE105_C3561: excinuclease ABC subunit A [K03701]
* YE105_C1377: excinuclease ABC subunit B [K03702]
* YE105_C1772: excinuclease ABC subunit C [K03703]
* YE105_C0196: DNA-dependent helicase II [K03657; EC 5.6.2.4]
* YE105_C0023: DNA polymerase I [K02335; EC 2.7.7.7]
* YE105_C2899: NAD-dependent DNA ligase LigA [K01972; EC 6.5.1.2]
* YE105_C0049: NAD-dependent DNA ligase LigB [K01972; EC 6.5.1.2]
